# Nucleotide excision repair - Enterobacter sp. SGAir0187
KEGG pathway lni03420
Organism: Enterobacter sp. SGAir0187 (Prokaryotes > Bacteria > Enterobacteria > Enterobacter)
Projected from a reference pathway through KEGG orthologs, so not all of it need apply to this organism.
Class: Genetic Information Processing > Replication and repair

Genes:
- CWR52_03510: transcription-repair coupling factor [K03723; EC 5.6.2.4]
- uvrA (CWR52_10915): excinuclease ABC subunit UvrA [K03701]
- uvrB (CWR52_05565): excinuclease ABC subunit B [K03702]
- uvrC (CWR52_21105): excinuclease ABC subunit UvrC [K03703]
- CWR52_13545: DNA helicase II [K03657; EC 5.6.2.4]
- polA (CWR52_12760): DNA polymerase I [K02335; EC 2.7.7.7]
- ligB (CWR52_12080): NAD-dependent DNA ligase LigB [K01972; EC 6.5.1.2]
- ligA (CWR52_18975): NAD-dependent DNA ligase LigA [K01972; EC 6.5.1.2]
